60920.0 (lanl/friendlyNets): Lysine biosynthesis
Organism: Sanguibacter keddieii
12 reactions and 9 genes.
The model file names no subsystems; reactions are grouped by the subsystem or pathway that their identifiers have in BiGG, VMH, KEGG or MetaCyc, so a group may be only a fragment of its pathway.

reaction | equation | compartment | EC | gene rule | PMID
N-Succinyl-L-2,6-diaminoheptanedioate:2-oxoglutarate amino-transferase | N-Succinyl-L-2,6-diaminopimelate + 2-Oxoglutarate <=> N-Succinyl-L-2-amino-6-oxopimelate + L-Glutamate | cytosol | 2.6.1.17 | ACZ22504.1 | -
N-Succinyl-LL-2,6-diaminoheptanedioate amidohydrolase | H2O + N-Succinyl-L-2,6-diaminopimelate <=> Succinate + LL-2,6-Diaminopimelate | cytosol | 3.5.1.18 | ACZ22500.1 | -
LL-2,6-Diaminoheptanedioate 2-epimerase | LL-2,6-Diaminopimelate <=> meso-2,6-Diaminopimelate | cytosol | 5.1.1.7 | ACZ22224.1 | -
meso-2,6-diaminoheptanedioate carboxy-lyase (L-lysine-forming) | H+ + meso-2,6-Diaminopimelate => CO2 + L-Lysine | cytosol | 4.1.1.20 | ACZ20930.1 | -
UDP-N-acetylmuramoyl-L-alanyl-D-glutamate:(L)-meso-2,6-diaminoheptanedioate gamma-ligase (ADP-forming) | ATP + meso-2,6-Diaminopimelate + UDP-N-acetylmuramoyl-L-alanyl-D-glutamate => ADP + Phosphate + H+ + UDP-N-acetylmuramoyl-L-alanyl-D-gamma-glutamyl-meso-2-6-diaminopimelate | cytosol | 6.3.2.13 | - | -
UDP-N-acetylmuramoyl-L-alanyl-D-glutamyl-meso-2,6-diaminoheptanedioate:D-alanyl-D-alanine ligase(ADP-forming) | UDP-N-acetylmuramoyl-L-alanyl-D-gamma-glutamyl-meso-2-6-diaminopimelate + ATP + Ala-Ala => ADP + Phosphate + H+ + UDP-N-acetylmuramoyl-L-alanyl-D-glutamyl-6-carboxy-L-lysyl-D-alanyl- D-alanine | cytosol | 6.3.2.10, 6.3.2.15 | ACZ22199.1 | -
L-aspartate-4-semialdehyde hydro-lyase [adding pyruvate and cyclizing; (2S,4S)-4-hydroxy-2,3,4,5-tetrahydrodipicolinate-forming] | Pyruvate + L-Aspartate4-semialdehyde <=> (2S,4S)-4-Hydroxy-2,3,4,5-tetrahydrodipicolinate + H2O + H+ | cytosol | 4.3.3.7 | ACZ22046.1 or ACZ22244.1 | -
2,3,4,5-tetrahydrodipicolinate:NADP+ 4-oxidoreductase | H2O + NADP + tetrahydrodipicolinate <=> NADPH + H+ + (2S,4S)-4-Hydroxy-2,3,4,5-tetrahydrodipicolinate | cytosol | - | ACZ22250.1 | -
2,3,4,5-tetrahydrodipicolinate:NAD+ 4-oxidoreductase | H2O + NAD + tetrahydrodipicolinate <=> NADH + H+ + (2S,4S)-4-Hydroxy-2,3,4,5-tetrahydrodipicolinate | cytosol | 1.17.1.8 | ACZ22250.1 | -
rxn03012 | L-2-Amino-6-oxopimelate => H2O + H+ + tetrahydrodipicolinate | cytosol | 3.5.99.- | - | -
Succinyl-CoA:2,3,4,5-tetrahydropyridine-2,6-dicarboxylate N-succinyltransferase | tetrahydrodipicolinate + H2O + Succinyl-CoA => CoA + N-Succinyl-L-2-amino-6-oxopimelate | cytosol | 2.3.1.117 | ACZ22501.1 | -
2,3,4,5-Tetrahydrodipicolinate:NADP+ oxidoreductase | NADP + tetrahydrodipicolinate <=> NADPH + H+ + Dihydrodipicolinate | cytosol | 1.3.1.26 | ACZ22250.1 | -